One subsystem of 1440772.3 (emmamglass/PATHGENN), a genome-scale metabolic model of Streptococcus pyogenes STAB901: 5 reactions and 7 genes.
The model file names no subsystems; reactions are grouped by the subsystem or pathway that their identifiers have in BiGG, VMH, KEGG or MetaCyc, so a group may be only a fragment of its pathway.
Gene identifiers with a prefix, such as spyo:STAB901_08645, appear to be sequence matches in KEGG and can belong to other species.

- L-Histidine => Urocanate + NH3 in the cytosol. L-Histidine Ammonia-Lyase (Urocanate-Forming) (EC 4.3.1.3), encoded by spyo:STAB901_08645.
- 4-Imidazolone-5-propanoate <=> H2O + Urocanate in the cytosol. 4,5-Dihydro-4-oxo-5-imidazolepropanoate hydro-lyase (EC 4.2.1.49), encoded by spyo:STAB901_08615.
- 5-Formiminotetrahydrofolate + L-Glutamate <=> N-Formimino-L-glutamate + Tetrahydrofolate in the cytosol. 5-Formiminotetrahydrofolate:L-glutamate N-formiminotransferase (EC 2.1.2.5), encoded by spyo:STAB901_08620 or acf:AciM339_1462.
- Formamide + L-Glutamate => N-Formimino-L-glutamate + H2O in the cytosol. N-Formimino-L-glutamate formiminohydrolase (EC 3.5.3.8), encoded by spyo:STAB901_08650.
- H2O + 4-Imidazolone-5-propanoate => N-Formimino-L-glutamate in the cytosol. 4-imidazolone-5-propanoate amidohydrolase (EC 3.5.2.7), encoded by spg:SpyM3_1772 or spyh:L897_08800.

Genes: spyo:STAB901_08645, spyo:STAB901_08620, acf:AciM339_1462, spyo:STAB901_08615, spyo:STAB901_08650, spg:SpyM3_1772, spyh:L897_08800

Subsystem: Histidine metabolism